AGORA2 Escherichia coli FDA507: Unassigned
Organism: Escherichia coli FDA507
5 reactions and 8 genes.

reaction | equation | compartment | EC | gene rule | PMID
r0318i: Propanoate:CoA ligase (AMP-forming) irreversible | ATP + H+ + Propionate → Propinol adenylate + Diphosphate | cytosol | - | BD37_RS01610 or WP_000078217.1 | -
r0220: Propinol Adenylate:Coa Ligase (AMP-Forming) Ec:6.2.1.17 Ec:6.2.1.1 | Propinol adenylate + CoA ⇌ AMP + H+ + Propanoyl-CoA | cytosol | 6.2.1.17 | WP_000078217.1 or BD37_RS01610 | -
r0339: ATP:(R)-Glycerate 3-Phosphotransferase Ec:2.7.1.31 | ATP + D-glycerate → 3-Phospho-D-glycerate + ADP + H+ | cytosol | 2.7.1.31 | (WP_000706350.1 or BD37_RS22125 or WP_001301934.1) or (BD37_RS09785 or BD37_RS14215) | -
r0422: Isocitrate:NADP+ Oxidoreductase (Decarboxylating) Ec:1.1.1.42 | Isocitrate + NADP+ ⇌ oxalatosuccinate(3-) + H+ + NADPH | cytosol | 1.1.1.42 | BD37_RS17460 | -
r0082: Oxalosuccinate:NADP+ Oxidoreductase (Decarboxylating) Ec:1.1.1.42 | oxalatosuccinate(3-) + H+ → 2-Oxoglutarate + CO2 | cytosol | 1.1.1.42 | BD37_RS17460 | -

Genes: BD37_RS17460, WP_000078217.1, BD37_RS01610, WP_000706350.1, BD37_RS22125, WP_001301934.1, BD37_RS09785, BD37_RS14215